AGORA 1.03 Fusobacterium varium ATCC 27725: Methionine and cysteine metabolism
Organism: Fusobacterium varium ATCC 27725
13 reactions and 9 genes.

- S-Adenosyl-L-homocysteine + H2O ⇌ Adenine + S-Ribosyl-L-homocysteine in the cytosol. S-adenosylhomocysteine nucleosidase reversible (EC 3.2.2.9), encoded by 469618.3.peg.144 or 469618.3.peg.1537 or 469618.3.peg.2484.
- H2O + S-Ribosyl-L-homocysteine → L-homocysteine + D-ribose in the cytosol. ribosylhomocysteinase, no gene assigned.
- 5-Methyltetrahydrofolate + L-homocysteine → H+ + L-methionine + 5,6,7,8-Tetrahydrofolate in the cytosol. Methionine Synthase (EC 2.1.1.13), encoded by 469618.3.peg.139.
- ATP + H2O + L-methionine → S-Adenosyl-L-methionine + phosphate + Diphosphate in the cytosol. Methionine Adenosyltransferase (EC 2.5.1.6), encoded by 469618.3.peg.145.
- Acetyl-CoA + L-serine → O-Acetyl-L-serine + CoA in the cytosol. Serine acetyltransferase (EC 2.3.1.30), encoded by 469618.3.peg.2650.
- O-Acetyl-L-serine + Hydrogen sulfide → acetate + L-cysteine + H+ in the cytosol. cysteine synthase (EC 2.5.1.47, 2.5.1.65), no gene assigned.
- O-Acetyl-L-serine + Reduced thioredoxin + thiosulfate(2-) ⇌ acetate + L-cysteine + H+ + Sulfite + Oxidized thioredoxin in the cytosol. cysteine synthase (Thiosulfate), no gene assigned.
- L-cysteine + H2O → Hydrogen sulfide + Ammonium + pyruvate in the cytosol. Cysteine Desulfhydrase (EC 4.4.1.1, 4.4.1.28, 4.4.1.8), encoded by 469618.3.peg.2916.
- O-Acetyl-L-homoserine + L-cysteine → acetate + L-cystathionine + H+ in the cytosol. O-Acetyl-L-homoserine succinate-lyase (adding cysteine) (EC 2.5.1.48), encoded by 469618.3.peg.2917.
- L-cystathionine + H2O → L-homocysteine + Ammonium + pyruvate in the cytosol. cystathionine b-lyase (EC 4.4.1.8), encoded by 469618.3.peg.2916.
- L-cysteine + O-Succinyl-L-homoserine ⇌ L-cystathionine + H+ + Succinate in the cytosol. O-succinylhomoserine lyase reversible, encoded by 469618.3.peg.2917.
- H2O + O-Succinyl-L-homoserine ⇌ 2-Oxobutanoate + H+ + Ammonium + Succinate in the cytosol. O-succinylhomoserine lyase (elimination), reversible (EC 2.5.1.48, 4.2.99.9, 4.3.1), encoded by 469618.3.peg.2917.
- L-serine → Ammonium + pyruvate in the cytosol. L-Serine Ammonia-Lyase Ec:4.3.1.17, encoded by 469618.3.peg.1283.

Genes: 469618.3.peg.144, 469618.3.peg.1537, 469618.3.peg.2484, 469618.3.peg.2916, 469618.3.peg.145, 469618.3.peg.2917, 469618.3.peg.139, 469618.3.peg.2650, 469618.3.peg.1283